One subsystem of Path2Models BMID000000141529, a genome-scale metabolic model of Desulfovibrio vulgaris (strain Hildenborough / ATCC 29579 / NCIMB 8303): 1 reaction and 1 gene.
The model assigns no subsystems; reactions are grouped by the KEGG pathway of their KEGG reaction, so a group may be only a fragment of its pathway. Arrows are two-way because the pipeline did not curate directions.

- indole + D-glyceraldehyde 3-phosphate <=> (1S,2R)-1-C-(indol-3-yl)glycerol 3-phosphate(2-) in the intracellular. (1S,2R)-1-C-(indol-3-yl)glycerol 3-phosphate D-glyceraldehyde-3-phosphate-lyase (EC 4.1.2.8, 4.2.1.20), encoded by DVU0471.

Subsystem: Benzoxazinoid biosynthesis